One subsystem of Achromobacter xylosoxidans GCF_002192695.1 (cristalzucsd/Achromobacter_xylosoxidans), a genome-scale metabolic model of Achromobacter xylosoxidans: 8 reactions and 17 genes.
The model file names no subsystems; reactions are grouped by the subsystem or pathway that their identifiers have in BiGG, VMH, KEGG or MetaCyc, so a group may be only a fragment of its pathway.

- NAD+ + H2O + Glycolaldehyde => 2 H+ + Glycolate + NADH in the cytoplasm. Glycolaldehyde dehydrogenase (EC 1.2.1.21), encoded by G_WP_088141860__46__1 or G_WP_054455268__46__1 or G_WP_054455268__46__1 or G_WP_054455268__46__1 or G_WP_059379298__46__1 or G_WP_088140455__46__1 or G_WP_088143505__46__1.
- NAD+ + 5,6,7,8-Tetrahydrofolate + Glycine => Ammonium + 5,10-Methylenetetrahydrofolate + NADH + CO2 in the cytoplasm. Glycine Cleavage System (EC 1.4.4.2, 1.8.1.4, 2.1.2.10), encoded by (G_WP_088139117__46__1 and G_WP_088140006__46__1 and G_WP_088140083__46__1 and G_WP_088140729__46__1 and G_WP_088143072__46__1) or (G_WP_088142575__46__1 and G_WP_088142576__46__1 and G_WP_042795177__46__1).
- 2 H+ + 5,10-Methylenetetrahydrofolate + NADH => 5-Methyltetrahydrofolate + NAD+ in the cytoplasm. 5,10-methylenetetrahydrofolate reductase (NADH) (EC 1.5.1.20), encoded by G_WP_059374132__46__1.
- NADP+ + 5,10-Methylenetetrahydrofolate <=> 5,10-Methenyltetrahydrofolate + NADPH in the cytoplasm. Methylenetetrahydrofolate dehydrogenase (NADP) (EC 1.5.1.5), encoded by G_WP_088140079__46__1.
- H2O + 5,10-Methenyltetrahydrofolate => H+ + 5-Formyltetrahydrofolate in the cytoplasm. Tetrahydrofolate aminomethyltransferase (EC 2.1.2.10), encoded by G_WP_088142575__46__1.
- H+ + 5-Formyltetrahydrofolate => H2O + 5,10-Methenyltetrahydrofolate in the cytoplasm. Aminomethyltransferase (EC 2.1.2.10), encoded by G_WP_088142575__46__1 or G_WP_088143347__46__1.
- H2O + 5,10-Methenyltetrahydrofolate <=> 10-Formyltetrahydrofolate + H+ in the cytoplasm. Methenyltetrahydrofolate cyclohydrolase (EC 3.5.4.9, 1.5.1.15), encoded by G_WP_088140079__46__1.
- 10-Formyltetrahydrofolate + H2O => H+ + 5,6,7,8-Tetrahydrofolate + Formate in the cytoplasm. Formyltetrahydrofolate deformylase (EC 3.5.1.10), encoded by G_WP_088138490__46__1.

Genes: G_WP_088139117__46__1, G_WP_088140006__46__1, G_WP_088140083__46__1, G_WP_088140729__46__1, G_WP_088143072__46__1, G_WP_088142575__46__1, G_WP_088142576__46__1, G_WP_042795177__46__1, G_WP_088141860__46__1, G_WP_054455268__46__1, G_WP_059379298__46__1, G_WP_088140455__46__1, G_WP_088143505__46__1, G_WP_088143347__46__1, G_WP_059374132__46__1, G_WP_088138490__46__1, G_WP_088140079__46__1

Subsystem: Folate Metabolism